Fructose and mannose metabolism in Staphylococcus aureus LVP5
Subsystem of AGORA2 Staphylococcus aureus LVP5, a genome-scale metabolic model of Staphylococcus aureus LVP5, version 2.01. It holds 6 reactions and 6 genes.

1. D-Fructose 1-Phosphate D-Glyceraldehyde-3-Phosphate-Lyase, EC 4.1.2.13
   D-Fructose 1-phosphate <-> Dihydroxyacetone phosphate + D-Glyceraldehyde  (cytosol)
   Genes: G350_RS0112850

2. Hexokinase (D-Mannose:ATP), EC 2.7.1.1, 2.7.1.7
   ATP + D-Mannose -> ADP + H+ + D-Mannose 6-phosphate  (cytosol)

3. Mannose-6-Phosphate Isomerase, EC 5.3.1.8
   D-Mannose 6-phosphate <-> D-Fructose 6-phosphate  (cytosol)
   Genes: G350_RS0112160 or G350_RS0112955

4. mannitol-1-phosphate 5-dehydrogenase, EC 1.1.1.17
   D-Mannitol 1-phosphate + NAD+ <-> D-Fructose 6-phosphate + H+ + NADH  (cytosol)
   Genes: G350_RS0113025

5. Phosphomannomutase, EC 5.4.2.8
   D-Mannose 1-phosphate <-> D-Mannose 6-phosphate  (cytosol)
   Genes: G350_RS0101585

6. Hexokinase (D-Fructose:ATP), EC 2.7.1.1, 2.7.1.4
   ATP + D-Fructose -> ADP + D-Fructose 6-phosphate + H+  (cytosol)
   Genes: G350_RS0109525